One subsystem of Path2Models BMID000000141050, a genome-scale metabolic model of Clostridium kluyveri (strain NBRC 12016): 26 reactions and 59 genes.
The model assigns no subsystems; reactions are grouped by the KEGG pathway of their KEGG reaction, so a group may be only a fragment of its pathway. Arrows are two-way because the pipeline did not curate directions.

1. isocitrate hydro-lyase (cis-aconitate-forming), EC 4.2.1.3
   H2O + cis-aconitate(3-) ⇌ isocitrate(3-)  (intracellular)
   Genes: CKR_0878

2. Isocitrate:NADP+ oxidoreductase (decarboxylating), EC 1.1.1.42
   CO(2) + 2-oxoglutarate + NADPH ⇌ NADP(+) + isocitrate(3-)  (intracellular)
   Genes: CKR_0483

3. 5,10-methylenetetrahydrofolate:NADP+ oxidoreductase, EC 1.5.1.5
   (6R)-5,10-methylenetetrahydrofolate + NADP(+) ⇌ (6R)-5,10-methenyltetrahydrofolate + NADPH  (intracellular)
   Genes: CKR_0387 or MetaCyc_GJNQ_420_MONOMER

4. 5,10-Methenyltetrahydrofolate 5-hydrolase (decyclizing), EC 3.5.4.9, 6.3.4.3
   H2O + (6R)-5,10-methenyltetrahydrofolate ⇌ H(+) + 10-formyltetrahydrofolate(2-)  (intracellular)
   Genes: CKR_0387 or MetaCyc_GJNQ_420_MONOMER or MetaCyc_GJNQ_418_MONOMER

5. Formate:tetrahydrofolate ligase (ADP-forming), EC 3.5.4.9, 6.3.4.3
   ATP + formate + (6S)-5,6,7,8-tetrahydrofolate ⇌ 10-formyltetrahydrofolate(2-) + ADP + phosphate  (intracellular)
   Genes: CKR_0385 or CKR_2380 or CKR_2381 or MetaCyc_GJNQ_418_MONOMER

6. citrate hydro-lyase (cis-aconitate-forming), EC 4.2.1.3, 4.2.1.4
   H2O + cis-aconitate(3-) ⇌ citrate  (intracellular)
   Genes: CKR_0878 or MetaCyc_GJNQ_923_MONOMER

7. acetyl-CoA:oxaloacetate C-acetyltransferase [(pro-S)-carboxymethyl-forming, ADP-phosphorylating], EC 2.3.3.8, 4.1.3.6
   CoA + citrate + ATP ⇌ acetyl-CoA(4-) + oxaloacetate + ADP + phosphate  (intracellular)
   Genes: CKR_0034

8. pyruvate:ferredoxin 2-oxidoreductase (CoA-acetylating), EC 1.2.7.-, 1.2.7.1
   H(+) + CO(2) + reduced ferredoxin + acetyl-CoA(4-) ⇌ CoA + oxidized ferredoxin + pyruvate  (intracellular)
   Genes: CKR_2646 or CKR_2647 or CKR_2648 or CKR_2649 or CKR_1877 or CKR_2945 or CKR_0275 or CKR_1008 or CKR_1642 or CKR_1997 or CKR_1998 or CKR_1999 or CKR_2000 or CKR_2652

9. carbon-monoxide,water:ferredoxin oxidoreductase, EC 1.2.7.4
   CO(2) + reduced ferredoxin ⇌ oxidized ferredoxin + H2O + carbon monoxide(1+)  (intracellular)
   Genes: CKR_1887

10. 2-oxoglutarate:ferredoxin oxidoreductase (decarboxylating), EC 1.2.7.3
   2 H(+) + CO(2) + 2 reduced ferredoxin + succinyl-CoA(5-) ⇌ CoA + 2 oxidized ferredoxin + 2-oxoglutarate  (intracellular)
   Genes: CKR_1642 or CKR_1997

11. Pyruvate:carbon-dioxide ligase (ADP-forming), EC 6.4.1.1
   pyruvate + ATP + bicarbonate ⇌ H(+) + oxaloacetate + ADP + phosphate  (intracellular)
   Genes: CKR_0392 or MetaCyc_GJNQ_425_MONOMER

12. phosphate:oxaloacetate carboxy-lyase (adding phosphate;phosphoenolpyruvate-forming), EC 4.1.1.31
   H(+) + oxaloacetate + phosphate ⇌ CO(2) + H2O + phosphoenolpyruvate  (intracellular)
   Genes: CKR_2394

13. ATP:pyruvate,phosphate phosphotransferase, EC 2.7.9.1
   pyruvate + ATP + phosphate ⇌ H(+) + diphosphate(3-) + AMP + phosphoenolpyruvate  (intracellular)
   Genes: CKR_0833 or MetaCyc_GJNQ_869_MONOMER

14. ATP:pyruvate,water phosphotransferase, EC 2.7.9.2
   H2O + pyruvate + ATP ⇌ 2 H(+) + AMP + phosphoenolpyruvate + phosphate  (intracellular)
   Genes: CKR_0052 or CKR_1538 or CKR_3312 or CKR_3137 or MetaCyc_GJNQ_62_MONOMER or MetaCyc_GJNQ_3384_MONOMER

15. (S)-malate:NAD+ oxidoreductase, EC 1.1.1.299, 1.1.1.37, 1.1.1.38
   H(+) + NADH(2-) + oxaloacetate ⇌ NAD(+) + (S)-malate  (intracellular)
   Genes: MetaCyc_GJNQ_1322_MONOMER

16. (S)-malate hydro-lyase (fumarate-forming), EC 4.2.1.2
   H2O + fumarate(2-) ⇌ (S)-malate  (intracellular)
   Genes: CKR_0254 or CKR_0255 or MetaCyc_GJNQ_287_MONOMER

17. (S)-3-Hydroxybutanoyl-CoA:NAD+ oxidoreductase, EC 1.1.1.157, 1.1.1.211, 1.1.1.35
   H(+) + NADH(2-) + acetoacetyl-CoA(4-) ⇌ (S)-3-hydroxybutanoyl-CoA(4-) + NAD(+)  (intracellular)
   Genes: CKR_0403 or CKR_2486

18. (S)-3-Hydroxybutanoyl-CoA hydro-lyase, EC 4.2.1.-, 4.2.1.116, 4.2.1.17, 4.2.1.55
   H2O + crotonoyl-CoA(4-) ⇌ (S)-3-hydroxybutanoyl-CoA(4-)  (intracellular)
   Genes: CKR_0399 or MetaCyc_GJNQ_432_MONOMER

19. 5-methyltetrahydrofolate:NAD+ oxidoreductase, EC 1.5.1.20
   H(+) + NADH(2-) + (6R)-5,10-methylenetetrahydrofolate ⇌ 5-methyltetrahydrofolate(2-) + NAD(+)  (intracellular)
   Genes: MetaCyc_GJNQ_1680_MONOMER

20. Acetyl-CoA:acetyl-CoA C-acetyltransferase, EC 2.3.1.16, 2.3.1.9
   CoA + acetoacetyl-CoA(4-) ⇌ 2 acetyl-CoA(4-)  (intracellular)
   Genes: CKR_3261 or CKR_3262 or CKR_3263

21. acetyl-CoA:phosphate acetyltransferase, EC 2.3.1.8
   CoA + acetyl phosphate(2-) ⇌ acetyl-CoA(4-) + phosphate  (intracellular)
   Genes: CKR_0759 or CKR_1286 or MetaCyc_GJNQ_1331_MONOMER

22. Acetyl-CoA:carbon-dioxide ligase (ADP-forming), EC 6.4.1.2
   H(+) + malonyl-CoA(5-) + ADP + phosphate ⇌ acetyl-CoA(4-) + ATP + bicarbonate  (intracellular)
   Genes: CKR_0084 or CKR_0086 or CKR_0087 or CKR_0088

23. ATP:acetate phosphotransferase, EC 2.7.2.1, 2.7.2.15
   acetyl phosphate(2-) + ADP ⇌ acetate + ATP  (intracellular)
   Genes: CKR_1287 or MetaCyc_GJNQ_1332_MONOMER

24. Vinylacetyl-CoA delta3-delta2-isomerase, EC 5.3.3.3
   crotonoyl-CoA(4-) ⇌ vinylacetyl-CoA(4-)  (intracellular)
   Genes: CKR_2668

25. 4-hydroxybutanoyl-CoA hydro-lyase, EC 4.2.1.120
   H2O + vinylacetyl-CoA(4-) ⇌ 4-hydroxybutyryl-CoA(4-)  (intracellular)
   Genes: CKR_2668

26. Succinate:(acceptor) oxidoreductase, EC 1.3.5.1, 1.3.99.1
   H(+) + succinate(2-) + FAD ⇌ H(+) + FADH2 + fumarate(2-)  (intracellular)
   Genes: CKR_0692

Genes: CKR_2646, CKR_2647, CKR_2648, CKR_2649, CKR_1877, CKR_2945, CKR_0275, CKR_1008, CKR_1642, CKR_1997, CKR_1998, CKR_1999, CKR_2000, CKR_2652, CKR_0254, CKR_0255, MetaCyc_GJNQ_287_MONOMER, CKR_0878, MetaCyc_GJNQ_923_MONOMER, CKR_0392, MetaCyc_GJNQ_425_MONOMER, CKR_3261, CKR_3262, CKR_3263, CKR_0759, CKR_1286, MetaCyc_GJNQ_1331_MONOMER, CKR_1287, MetaCyc_GJNQ_1332_MONOMER, CKR_0483, CKR_0833, MetaCyc_GJNQ_869_MONOMER, CKR_0052, CKR_1538, CKR_3312, CKR_3137, MetaCyc_GJNQ_62_MONOMER, MetaCyc_GJNQ_3384_MONOMER, CKR_0084, CKR_0086, CKR_0087, CKR_0088, CKR_2668, CKR_0692, CKR_0387, MetaCyc_GJNQ_420_MONOMER, MetaCyc_GJNQ_418_MONOMER, CKR_0385, CKR_2380, CKR_2381, CKR_1887, CKR_0399, MetaCyc_GJNQ_432_MONOMER, CKR_0403, CKR_2486, CKR_0034, CKR_2394, MetaCyc_GJNQ_1680_MONOMER, MetaCyc_GJNQ_1322_MONOMER

Subsystem: Carbon fixation pathways in prokaryotes